Pathway: Glutathione metabolism - Yersinia enterocolitica subsp. enterocolitica 8081 (serotype 0:8)
KEGG pathway yen00480
Organism: Yersinia enterocolitica subsp. enterocolitica 8081 (serotype 0:8) (Prokaryotes > Bacteria > Enterobacteria > Yersinia)
Genes are placed on KEGG's reference pathway by orthology. The organism may not use every step.
Class: Metabolism > Metabolism of other amino acids

## Glutathione biosynthesis, glutamate => glutathione (module M00118, complete in this genome)
Step 1: L-Glutamate => gamma-L-Glutamyl-L-cysteine. ATP + L-Glutamate + L-Cysteine <=> ADP + Orthophosphate + gamma-L-Glutamyl-L-cysteine (R00894, EC 6.3.2.2). Catalysed by glutamate---cysteine ligase: gshA (YE0838).
Step 2: gamma-L-Glutamyl-L-cysteine => Glutathione. ATP + gamma-L-Glutamyl-L-cysteine + Glycine <=> ADP + Orthophosphate + Glutathione (R00497, EC 6.3.2.3). Catalysed by glutathione synthase: gshB (YE3427).

## Further reactions
* 5-Oxoproline => L-Glutamate. ATP + 5-Oxoproline + 2 H2O <=> ADP + Orthophosphate + L-Glutamate (R00251, EC 3.5.2.9). Catalysed by 5-oxoprolinase (ATP-hydrolysing) subunit A: YE2953; 5-oxoprolinase (ATP-hydrolysing) subunit B: YE2955A; 5-oxoprolinase (ATP-hydrolysing) subunit C: YE2954.
* NADPH + Glutathione disulfide => NADP+ + Glutathione. 2 Glutathione + NADP+ <=> Glutathione disulfide + NADPH + H+ (R00115, EC 1.8.1.7). Catalysed by glutathione reductase (NADPH): gor (YE4057).
* Glutathione => Glutathione disulfide. Hydrogen peroxide + 2 Glutathione <=> Glutathione disulfide + 2 H2O (R00274, EC 1.11.1.9). Catalysed by glutathione peroxidase: btuE (YE2194).
* Glutathione => Cys-Gly + L-Glutamate. Glutathione + H2O <=> Cys-Gly + L-Glutamate (R00494, EC 3.4.19.13). Catalysed by gamma-glutamyltranspeptidase / glutathione hydrolase: ggt (YE3175).
* Cys-Gly => Glycine + L-Cysteine. Cys-Gly + H2O <=> L-Cysteine + Glycine (R00899, EC 3.4.11.1, 3.4.11.2, 3.4.11.23, 3.4.13.-). Catalysed by leucyl aminopeptidase: pepA (YE0500); aminopeptidase N: pepN (YE1567); dipeptidase D: pepD (YE3206); PepB aminopeptidase: pepB (YE1064).
* Glutathione + L-Amino acid => (5-L-Glutamyl)-L-amino acid + Cys-Gly. Glutathione + L-Amino acid <=> Cys-Gly + (5-L-Glutamyl)-L-amino acid (R01262, EC 2.3.2.2). Catalysed by gamma-glutamyltranspeptidase / glutathione hydrolase: ggt.
* RX + Glutathione => R-S-Glutathione. RX + Glutathione <=> Halide + R-S-Glutathione (R03522, EC 2.5.1.18). Catalysed by glutathione S-transferase: YE1463, YE1848, gst (YE2137), YE3841.
* R-S-Glutathione => R-S-Cysteinylglycine + L-Glutamate. R-S-Glutathione + H2O <=> R-S-Cysteinylglycine + L-Glutamate (R03916, EC 2.3.2.2). Catalysed by gamma-glutamyltranspeptidase / glutathione hydrolase: ggt.
* R-S-Cysteinylglycine => S-Substituted L-cysteine + Glycine. R-S-Cysteinylglycine + H2O <=> S-Substituted L-cysteine + Glycine (R04951, EC 3.4.11.1, 3.4.11.2, 3.4.11.23, 3.4.13.-). Catalysed by leucyl aminopeptidase: pepA; aminopeptidase N: pepN; dipeptidase D: pepD; PepB aminopeptidase: pepB.
* Glutathione => Glutathione disulfide. 2 Glutathione + ROOH <=> Glutathione disulfide + H2O + ROH (R12578, EC 1.11.1.27). Catalysed by glutathione-dependent peroxiredoxin: YE0132.
* NADP+ => NADPH. Isocitrate + NADP+ <=> 2-Oxoglutarate + CO2 + NADPH + H+ (R00267, EC 1.1.1.42). Catalysed by isocitrate dehydrogenase: icdA (YE1725).
* NADP+ => NADPH. 6-Phospho-D-gluconate + NADP+ <=> D-Ribulose 5-phosphate + CO2 + NADPH + H+ (R01528, EC 1.1.1.44). Catalysed by 6-phosphogluconate dehydrogenase: gnd (YE2773).
* NADP+ => NADPH. beta-D-Glucose 6-phosphate + NADP+ <=> D-Glucono-1,5-lactone 6-phosphate + NADPH + H+ (R02736, EC 1.1.1.363, 1.1.1.49). Catalysed by glucose-6-phosphate 1-dehydrogenase: zwf (YE2383).
* L-Ornithine => Putrescine. L-Ornithine <=> Putrescine + CO2 (R00670, EC 4.1.1.17). Catalysed by ornithine decarboxylase: speF (YE0455), speC (YE3447), speF2 (YE3527).
* Putrescine => Spermidine. S-Adenosylmethioninamine + Putrescine <=> 5'-Methylthioadenosine + Spermidine (R01920, EC 2.5.1.16). Catalysed by spermidine synthase: speE (YE0710).
* Cadaverine => Aminopropylcadaverine. S-Adenosylmethioninamine + Cadaverine <=> 5'-Methylthioadenosine + Aminopropylcadaverine (R08359, EC 2.5.1.16). Catalysed by spermidine synthase: speE.

## Modules complete in this genome
* Glutathione biosynthesis, glutamate => glutathione (M00118)
